One subsystem of AGORA 1.03 Flavonifractor plautii ATCC 29863, a genome-scale metabolic model of Flavonifractor plautii ATCC 29863: 5 reactions and 10 genes.

1. glutamate racemase, EC 5.1.1.3
   D-Glutamate <=> L-glutamate(1-)  (cytosol)
   Genes: g.26645.CDS.1323 or g.26645.CDS.1166

2. Glutamine Synthetase, EC 6.3.1.2
   ATP + L-glutamate(1-) + Ammonium => ADP + L-glutamine + H+ + phosphate  (cytosol)
   Genes: g.26645.CDS.1614 or g.26645.CDS.1

3. glutaminase, EC 1.4.1.13, 1.4.7.1, 3.5.1.2
   L-glutamine + H2O => L-glutamate(1-) + Ammonium  (cytosol)
   Genes: g.26645.CDS.3399

4. Glutamate Decarboxylase, EC 4.1.1.15
   L-glutamate(1-) + H+ => 4-Aminobutanoate + CO2  (cytosol)
   Genes: g.26645.CDS.1980

5. L-Glutamate:NADP+ oxidoreductase (transaminating)
   2 L-glutamate(1-) + NADP+ <=> 2-Oxoglutarate + L-glutamine + H+ + NADPH  (cytosol)
   Genes: (g.26645.CDS.546 or g.26645.CDS.1063 or g.26645.CDS.1435) and g.26645.CDS.920

Subsystem: Glutamate metabolism